# Biosynthesis of amino acids - Flavobacteriaceae bacterium UJ101
KEGG pathway fbu01230
Organism: Flavobacteriaceae bacterium UJ101 (Prokaryotes > Bacteria > Bacteroidota > unclassified Flavobacteriaceae)
Projected from a reference pathway through KEGG orthologs, so not all of it need apply to this organism.
Class: Pathway map

This map presents a modular architecture of the biosynthesis pathways of twenty amino acids, which may be viewed as consisting of the core part and its extensions. The core part is the KEGG module for conversion of three-carbon compounds from glyceraldehyde-3P to pyruvate, together with the pathways around serine and glycine. This KEGG module is the most conserved one in the KEGG MODULE database and is found in almost all the completely sequenced genomes. The extensions are the pathways containing the reaction modules RM001, RM033, RM032, and RM002 for biosynthesis of branched-chain amino acids (left) and basic amino acids (bottom), and the pathways for biosynthesis of histidine and aromatic amino acids (top right). It is interesting to note that the so-called essential amino acids that cannot be synthesized in human and other organisms generally appear in these extensions. Furthermore, the bottom extension of basic amino acids appears to be most divergent containing multiple pathways for lysine biosynthesis and multiple gene sets for arginine biosynthesis.

## Valine/isoleucine biosynthesis, pyruvate => valine / 2-oxobutanoate => isoleucine (module M00019, complete in this genome)
(1) Pyruvate => (S)-2-Acetolactate. (S)-2-Acetolactate + CO2 <=> 2 Pyruvate (R00226, EC 2.2.1.6). Catalysed by acetolactate synthase I/II/III large subunit: ilvB|ilvG|ilvI (UJ101_01120); acetolactate synthase I/III small subunit: ilvH|ilvN (UJ101_01119).
(2) (S)-2-Acetolactate <=> 3-Hydroxy-3-methyl-2-oxobutanoic acid (R05071, EC 1.1.1.86). Catalysed by ketol-acid reductoisomerase: ilvC (UJ101_01118).
(3) 3-Hydroxy-3-methyl-2-oxobutanoic acid => (R)-2,3-Dihydroxy-3-methylbutanoate. (R)-2,3-Dihydroxy-3-methylbutanoate + NADP+ <=> 3-Hydroxy-3-methyl-2-oxobutanoic acid + NADPH + H+ (R04440, EC 1.1.1.86). Catalysed by ketol-acid reductoisomerase: ilvC.
Alternative to steps 2-3: (S)-2-Acetolactate => (R)-2,3-Dihydroxy-3-methylbutanoate. (R)-2,3-Dihydroxy-3-methylbutanoate + NADP+ <=> (S)-2-Acetolactate + NADPH + H+ (R04439, EC 1.1.1.86). Catalysed by ketol-acid reductoisomerase: ilvC.
(4) (R)-2,3-Dihydroxy-3-methylbutanoate => 3-Methyl-2-oxobutanoic acid. (R)-2,3-Dihydroxy-3-methylbutanoate <=> 3-Methyl-2-oxobutanoic acid + H2O (R04441, EC 4.2.1.9). Catalysed by dihydroxy-acid dehydratase: ilvD (UJ101_01121).
(5) 3-Methyl-2-oxobutanoic acid <=> L-Valine. L-Valine + 2-Oxoglutarate <=> 3-Methyl-2-oxobutanoic acid + L-Glutamate (R01214, EC 2.6.1.42). Catalysed by branched-chain amino acid aminotransferase: ilvE (UJ101_00433), UJ101_02362.
(6) New starting compound: 2-Oxobutanoate => (S)-2-Aceto-2-hydroxybutanoate. Pyruvate + 2-Oxobutanoate <=> (S)-2-Aceto-2-hydroxybutanoate + CO2 (R08648, EC 2.2.1.6). Catalysed by acetolactate synthase I/II/III large subunit: ilvB|ilvG|ilvI; acetolactate synthase I/III small subunit: ilvH|ilvN.
(7) (S)-2-Aceto-2-hydroxybutanoate <=> (R)-3-Hydroxy-3-methyl-2-oxopentanoate (R05069, EC 1.1.1.86). Catalysed by ketol-acid reductoisomerase: ilvC.
(8) (R)-3-Hydroxy-3-methyl-2-oxopentanoate => (R)-2,3-Dihydroxy-3-methylpentanoate. (R)-2,3-Dihydroxy-3-methylpentanoate + NADP+ <=> (R)-3-Hydroxy-3-methyl-2-oxopentanoate + NADPH + H+ (R05068, EC 1.1.1.86). Catalysed by ketol-acid reductoisomerase: ilvC.
(9) (R)-2,3-Dihydroxy-3-methylpentanoate => (S)-3-Methyl-2-oxopentanoic acid. (R)-2,3-Dihydroxy-3-methylpentanoate <=> (S)-3-Methyl-2-oxopentanoic acid + H2O (R05070, EC 4.2.1.9). Catalysed by dihydroxy-acid dehydratase: ilvD.
(10) (S)-3-Methyl-2-oxopentanoic acid <=> L-Isoleucine. L-Isoleucine + 2-Oxoglutarate <=> (S)-3-Methyl-2-oxopentanoic acid + L-Glutamate (R02199, EC 2.6.1.42). Catalysed by branched-chain amino acid aminotransferase: ilvE, UJ101_02362.

## Lysine biosynthesis, DAP aminotransferase pathway, aspartate => lysine (module M00527, complete in this genome)
(1) L-Aspartate => 4-Phospho-L-aspartate. ATP + L-Aspartate <=> ADP + 4-Phospho-L-aspartate (R00480, EC 2.7.2.4). Catalysed by aspartate kinase: lysC (UJ101_02182), UJ101_02281; bifunctional aspartokinase / homoserine dehydrogenase 1: thrA (UJ101_01686).
(2) 4-Phospho-L-aspartate => L-Aspartate 4-semialdehyde. L-Aspartate 4-semialdehyde + Orthophosphate + NADP+ <=> 4-Phospho-L-aspartate + NADPH + H+ (R02291, EC 1.2.1.11). Catalysed by aspartate-semialdehyde dehydrogenase: asd (UJ101_01356).
(3) L-Aspartate 4-semialdehyde => (2S,4S)-4-Hydroxy-2,3,4,5-tetrahydrodipicolinate. L-Aspartate 4-semialdehyde + Pyruvate <=> (2S,4S)-4-Hydroxy-2,3,4,5-tetrahydrodipicolinate + H2O (R10147, EC 4.3.3.7). Catalysed by 4-hydroxy-tetrahydrodipicolinate synthase: dapA (UJ101_00518).
(4) (2S,4S)-4-Hydroxy-2,3,4,5-tetrahydrodipicolinate => 2,3,4,5-Tetrahydrodipicolinate. 2,3,4,5-Tetrahydrodipicolinate + NAD+ + H2O <=> (2S,4S)-4-Hydroxy-2,3,4,5-tetrahydrodipicolinate + NADH + H+ (R04198, EC 1.17.1.8). Catalysed by 4-hydroxy-tetrahydrodipicolinate reductase: dapB (UJ101_00239). Alternatively: 2,3,4,5-Tetrahydrodipicolinate + NADP+ + H2O <=> (2S,4S)-4-Hydroxy-2,3,4,5-tetrahydrodipicolinate + NADPH + H+ (R04199, EC 1.17.1.8). Catalysed by 4-hydroxy-tetrahydrodipicolinate reductase: dapB.
(5) 2,3,4,5-Tetrahydrodipicolinate => LL-2,6-Diaminoheptanedioate. LL-2,6-Diaminoheptanedioate + 2-Oxoglutarate <=> 2,3,4,5-Tetrahydrodipicolinate + L-Glutamate + H2O (R07613, EC 2.6.1.83). Catalysed by LL-diaminopimelate aminotransferase: UJ101_00624.
(6) LL-2,6-Diaminoheptanedioate <=> meso-2,6-Diaminoheptanedioate (R02735, EC 5.1.1.7). Catalysed by diaminopimelate epimerase: dapF (UJ101_02674).
(7) meso-2,6-Diaminoheptanedioate => L-Lysine. meso-2,6-Diaminoheptanedioate <=> L-Lysine + CO2 (R00451, EC 4.1.1.20). Catalysed by diaminopimelate decarboxylase: lysA (UJ101_02398).

## Histidine biosynthesis, PRPP => histidine (module M00026, complete in this genome)
(1) 5-Phospho-alpha-D-ribose 1-diphosphate => 1-(5-Phospho-D-ribosyl)-ATP. 1-(5-Phospho-D-ribosyl)-ATP + Diphosphate <=> ATP + 5-Phospho-alpha-D-ribose 1-diphosphate (R01071, EC 2.4.2.17). Catalysed by ATP phosphoribosyltransferase: hisG (UJ101_01800).
(2) 1-(5-Phospho-D-ribosyl)-ATP => Phosphoribosyl-AMP. 1-(5-Phospho-D-ribosyl)-ATP + H2O <=> Phosphoribosyl-AMP + Diphosphate (R04035, EC 3.6.1.31). Catalysed by phosphoribosyl-AMP cyclohydrolase / phosphoribosyl-ATP pyrophosphohydrolase: hisI (UJ101_01807).
(3) Phosphoribosyl-AMP => 5-(5-Phospho-D-ribosylaminoformimino)-1-(5-phosphoribosyl)-imidazole-4-carboxamide. Phosphoribosyl-AMP + H2O <=> 5-(5-Phospho-D-ribosylaminoformimino)-1-(5-phosphoribosyl)-imidazole-4-carboxamide (R04037, EC 3.5.4.19). Catalysed by phosphoribosyl-AMP cyclohydrolase / phosphoribosyl-ATP pyrophosphohydrolase: hisI.
(4) 5-(5-Phospho-D-ribosylaminoformimino)-1-(5-phosphoribosyl)-imidazole-4-carboxamide <=> N-(5'-Phospho-D-1'-ribulosylformimino)-5-amino-1-(5''-phospho-D-ribosyl)-4-imidazolecarboxamide (R04640, EC 5.3.1.16). Catalysed by phosphoribosylformimino-5-aminoimidazole carboxamide ribotide isomerase: hisA (UJ101_01805).
(5) N-(5'-Phospho-D-1'-ribulosylformimino)-5-amino-1-(5''-phospho-D-ribosyl)-4-imidazolecarboxamide => D-erythro-1-(Imidazol-4-yl)glycerol 3-phosphate. N-(5'-Phospho-D-1'-ribulosylformimino)-5-amino-1-(5''-phospho-D-ribosyl)-4-imidazolecarboxamide + L-Glutamine <=> D-erythro-1-(Imidazol-4-yl)glycerol 3-phosphate + 1-(5'-Phosphoribosyl)-5-amino-4-imidazolecarboxamide + L-Glutamate (R04558, EC 4.3.2.10). Catalysed by imidazole glycerol-phosphate synthase subunit HisF: hisF (UJ101_01806); imidazole glycerol-phosphate synthase subunit HisH: hisH (UJ101_01804).
(6) D-erythro-1-(Imidazol-4-yl)glycerol 3-phosphate => 3-(Imidazol-4-yl)-2-oxopropyl phosphate. D-erythro-1-(Imidazol-4-yl)glycerol 3-phosphate <=> 3-(Imidazol-4-yl)-2-oxopropyl phosphate + H2O (R03457, EC 4.2.1.19). Catalysed by imidazoleglycerol-phosphate dehydratase / histidinol-phosphatase: hisB (UJ101_01803).
(7) 3-(Imidazol-4-yl)-2-oxopropyl phosphate => L-Histidinol phosphate. L-Histidinol phosphate + 2-Oxoglutarate <=> 3-(Imidazol-4-yl)-2-oxopropyl phosphate + L-Glutamate (R03243, EC 2.6.1.9). Catalysed by histidinol-phosphate aminotransferase: hisC (UJ101_01802).
(8) L-Histidinol phosphate => L-Histidinol. L-Histidinol phosphate + H2O <=> L-Histidinol + Orthophosphate (R03013, EC 3.1.3.15). Catalysed by imidazoleglycerol-phosphate dehydratase / histidinol-phosphatase: hisB.
(9) L-Histidinol => L-Histidinal. L-Histidinol + NAD+ <=> L-Histidinal + NADH + H+ (R03012, EC 1.1.1.23). Catalysed by histidinol dehydrogenase: hisD (UJ101_01801).
(10) L-Histidinal => L-Histidine. L-Histidinal + H2O + NAD+ <=> L-Histidine + NADH + H+ (R01163, EC 1.1.1.23). Catalysed by histidinol dehydrogenase: hisD.

## Tryptophan biosynthesis, chorismate => tryptophan (module M00023, complete in this genome)
(1) Chorismate => Anthranilate. Chorismate + Ammonia <=> Anthranilate + Pyruvate + H2O (R00985, EC 4.1.3.27). Catalysed by anthranilate synthase component I: trpE (UJ101_00157); anthranilate synthase component II: trpG (UJ101_00158). Alternatively: Chorismate + L-Glutamine <=> Anthranilate + Pyruvate + L-Glutamate (R00986, EC 4.1.3.27). Catalysed by anthranilate synthase component I: trpE; anthranilate synthase component II: trpG.
(2) Anthranilate => N-(5-Phospho-D-ribosyl)anthranilate. N-(5-Phospho-D-ribosyl)anthranilate + Diphosphate <=> Anthranilate + 5-Phospho-alpha-D-ribose 1-diphosphate (R01073, EC 2.4.2.18). Catalysed by anthranilate phosphoribosyltransferase: trpD (UJ101_00440).
(3) N-(5-Phospho-D-ribosyl)anthranilate <=> 1-(2-Carboxyphenylamino)-1-deoxy-D-ribulose 5-phosphate (R03509, EC 5.3.1.24). Catalysed by phosphoribosylanthranilate isomerase: trpF (UJ101_00443).
(4) 1-(2-Carboxyphenylamino)-1-deoxy-D-ribulose 5-phosphate => Indoleglycerol phosphate. 1-(2-Carboxyphenylamino)-1-deoxy-D-ribulose 5-phosphate <=> Indoleglycerol phosphate + CO2 + H2O (R03508, EC 4.1.1.48). Catalysed by indole-3-glycerol phosphate synthase: trpC (UJ101_00441).
(5) Indoleglycerol phosphate => L-Tryptophan. L-Serine + Indoleglycerol phosphate <=> L-Tryptophan + D-Glyceraldehyde 3-phosphate + H2O (R02722, EC 4.2.1.20). Catalysed by tryptophan synthase alpha chain: trpA (UJ101_02098); tryptophan synthase beta chain: trpB (UJ101_02099).

## Glycolysis, core module involving three-carbon compounds (module M00002, complete in this genome)
(1) Glycerone phosphate <=> D-Glyceraldehyde 3-phosphate. D-Glyceraldehyde 3-phosphate <=> Glycerone phosphate (R01015, EC 5.3.1.1). Catalysed by triosephosphate isomerase (TIM): UJ101_01809.
(2) D-Glyceraldehyde 3-phosphate <=> 3-Phospho-D-glyceroyl phosphate. D-Glyceraldehyde 3-phosphate + Orthophosphate + NAD+ <=> 3-Phospho-D-glyceroyl phosphate + NADH + H+ (R01061, EC 1.2.1.12). Catalysed by glyceraldehyde 3-phosphate dehydrogenase (phosphorylating): GAPDH|gapA (UJ101_00191), UJ101_00764, UJ101_02255.
(3) 3-Phospho-D-glyceroyl phosphate <=> 3-Phospho-D-glycerate. ATP + 3-Phospho-D-glycerate <=> ADP + 3-Phospho-D-glyceroyl phosphate (R01512, EC 2.7.2.3). Catalysed by phosphoglycerate kinase: PGK|pgk (UJ101_01292).
(4) 3-Phospho-D-glycerate <=> 2-Phospho-D-glycerate. 2-Phospho-D-glycerate <=> 3-Phospho-D-glycerate (R01518, EC 5.4.2.12). Catalysed by 2,3-bisphosphoglycerate-independent phosphoglycerate mutase: gpmI (UJ101_02371).
(5) 2-Phospho-D-glycerate <=> Phosphoenolpyruvate. 2-Phospho-D-glycerate <=> Phosphoenolpyruvate + H2O (R00658, EC 4.2.1.11). Catalysed by enolase 1/2/3: ENO|eno (UJ101_01586).
(6) Phosphoenolpyruvate => Pyruvate. ATP + Pyruvate <=> ADP + Phosphoenolpyruvate (R00200, EC 2.7.1.40). Catalysed by pyruvate kinase: PK|pyk (UJ101_01099).

## Threonine biosynthesis, aspartate => homoserine => threonine (module M00018, complete in this genome)
(1) L-Aspartate => 4-Phospho-L-aspartate. Reaction R00480 (lysC, UJ101_02281, thrA), as in step 1 of module M00527.
(2) 4-Phospho-L-aspartate => L-Aspartate 4-semialdehyde. Reaction R02291 (asd), as in step 2 of module M00527.
(3) L-Aspartate 4-semialdehyde => L-Homoserine. L-Homoserine + NAD+ <=> L-Aspartate 4-semialdehyde + NADH + H+ (R01773, EC 1.1.1.3). Catalysed by bifunctional aspartokinase / homoserine dehydrogenase 1: thrA. Alternatively: L-Homoserine + NADP+ <=> L-Aspartate 4-semialdehyde + NADPH + H+ (R01775, EC 1.1.1.3). Catalysed by bifunctional aspartokinase / homoserine dehydrogenase 1: thrA.
(4) L-Homoserine => O-Phospho-L-homoserine. ATP + L-Homoserine <=> ADP + O-Phospho-L-homoserine (R01771, EC 2.7.1.39). Catalysed by homoserine kinase: thrB1 (UJ101_01685).
(5) O-Phospho-L-homoserine => L-Threonine. O-Phospho-L-homoserine + H2O <=> L-Threonine + Orthophosphate (R01466, EC 4.2.3.1). Catalysed by threonine synthase: thrC (UJ101_01684).

## Pentose phosphate pathway, non-oxidative phase, fructose-6P => ribose-5P (module M00007, complete in this genome)
(1) D-Fructose 6-phosphate + D-Glyceraldehyde 3-phosphate <=> D-Erythrose 4-phosphate + D-Xylulose 5-phosphate (R01067, EC 2.2.1.1). Catalysed by transketolase: tktA|tktB (UJ101_02523), UJ101_02526.
(2) D-Erythrose 4-phosphate + D-Fructose 6-phosphate <=> Sedoheptulose 7-phosphate + D-Glyceraldehyde 3-phosphate. Sedoheptulose 7-phosphate + D-Glyceraldehyde 3-phosphate <=> D-Erythrose 4-phosphate + D-Fructose 6-phosphate (R08575, EC 2.2.1.2). Catalysed by transaldolase: talA|talB (UJ101_02239).
(3) Sedoheptulose 7-phosphate + D-Glyceraldehyde 3-phosphate <=> D-Ribose 5-phosphate + D-Xylulose 5-phosphate (R01641, EC 2.2.1.1). Catalysed by transketolase: tktA|tktB, UJ101_02526.
(4) D-Xylulose 5-phosphate <=> D-Ribulose 5-phosphate. D-Ribulose 5-phosphate <=> D-Xylulose 5-phosphate (R01529, EC 5.1.3.1). Catalysed by ribulose-phosphate 3-epimerase: rpe|RPE (UJ101_00381).
(5) D-Ribulose 5-phosphate <=> D-Ribose 5-phosphate. D-Ribose 5-phosphate <=> D-Ribulose 5-phosphate (R01056, EC 5.3.1.6). Catalysed by ribose 5-phosphate isomerase B: rpiB (UJ101_01293).

## Isoleucine biosynthesis, pyruvate => 2-oxobutanoate (module M00535, complete in this genome)
(1) Pyruvate => (R)-2-Methylmalate. Acetyl-CoA + Pyruvate + H2O <=> (R)-2-Methylmalate + CoA (R07399, EC 2.3.3.21). Catalysed by (R)-citramalate synthase: cimA (UJ101_01114).
(2) (R)-2-Methylmalate => 2-Methylmaleate. (R)-2-Methylmalate <=> 2-Methylmaleate + H2O (R03896, EC 4.2.1.35). Catalysed by 3-isopropylmalate/(R)-2-methylmalate dehydratase large subunit: leuC (UJ101_01116); 3-isopropylmalate/(R)-2-methylmalate dehydratase small subunit: leuD (UJ101_01115).
(3) 2-Methylmaleate => D-erythro-3-Methylmalate. 2-Methylmaleate + H2O <=> D-erythro-3-Methylmalate (R03898, EC 4.2.1.35). Catalysed by 3-isopropylmalate/(R)-2-methylmalate dehydratase large subunit: leuC; 3-isopropylmalate/(R)-2-methylmalate dehydratase small subunit: leuD.
(4) D-erythro-3-Methylmalate => 2-Oxobutanoate. 2-Oxobutanoate + CO2 + NADH + H+ <=> D-erythro-3-Methylmalate + NAD+ (R00994, EC 1.1.1.85). Catalysed by 3-isopropylmalate dehydrogenase: leuB (UJ101_01112).

## Serine biosynthesis, glycerate-3P => serine (module M00020, complete in this genome)
(1) 3-Phospho-D-glycerate <=> 3-Phosphonooxypyruvate. 3-Phospho-D-glycerate + NAD+ <=> 3-Phosphonooxypyruvate + NADH + H+ (R01513, EC 1.1.1.95). Catalysed by D-3-phosphoglycerate dehydrogenase / 2-oxoglutarate reductase: serA|PHGDH (UJ101_00702), UJ101_01131.
(2) 3-Phosphonooxypyruvate <=> O-Phospho-L-serine. O-Phospho-L-serine + 2-Oxoglutarate <=> 3-Phosphonooxypyruvate + L-Glutamate (R04173, EC 2.6.1.52). Catalysed by phosphoserine aminotransferase: serC|PSAT1 (UJ101_00703).
(3) O-Phospho-L-serine => L-Serine. O-Phospho-L-serine + H2O <=> L-Serine + Orthophosphate (R00582, EC 3.1.3.3). Catalysed by phosphoserine phosphatase: UJ101_01350.

## Citrate cycle, first carbon oxidation, oxaloacetate => 2-oxoglutarate (module M00010, complete in this genome)
(1) Oxaloacetate + Acetyl-CoA => Citrate. Citrate + CoA <=> Acetyl-CoA + H2O + Oxaloacetate (R00351, EC 2.3.3.1, 2.3.3.5). Catalysed by citrate synthase: CS|gltA (UJ101_00039); 2-methylcitrate synthase: UJ101_00862.
(2) Citrate => Isocitrate. Citrate <=> cis-Aconitate + H2O (R01325, EC 4.2.1.3). Catalysed by aconitate hydratase: ACO|acnA (UJ101_01645). Then: Isocitrate <=> cis-Aconitate + H2O (R01900, EC 4.2.1.3). Catalysed by aconitate hydratase: ACO|acnA. Alternatively: Citrate <=> Isocitrate (R01324, EC 4.2.1.3). Catalysed by aconitate hydratase: ACO|acnA.
(3) Isocitrate => 2-Oxoglutarate. Isocitrate + NADP+ <=> Oxalosuccinate + NADPH + H+ (R01899, EC 1.1.1.42). Catalysed by isocitrate dehydrogenase: IDH1|IDH2|icd (UJ101_00568). Then: Oxalosuccinate <=> 2-Oxoglutarate + CO2 (R00268, EC 1.1.1.42). Catalysed by isocitrate dehydrogenase: IDH1|IDH2|icd. Alternatively: Isocitrate + NADP+ <=> 2-Oxoglutarate + CO2 + NADPH + H+ (R00267, EC 1.1.1.42). Catalysed by isocitrate dehydrogenase: IDH1|IDH2|icd.

## Cysteine biosynthesis, serine => cysteine (module M00021, complete in this genome)
(1) L-Serine => O-Acetyl-L-serine. L-Serine + Acetyl-CoA <=> O-Acetyl-L-serine + CoA (R00586, EC 2.3.1.30). Catalysed by serine O-acetyltransferase: UJ101_01799.
(2) O-Acetyl-L-serine + Hydrogen sulfide => L-Cysteine. O-Acetyl-L-serine + Hydrogen sulfide <=> L-Cysteine + Acetate (R00897, EC 2.5.1.47). Catalysed by cysteine synthase: UJ101_01798.

## Lysine biosynthesis, succinyl-DAP pathway, aspartate => lysine (module M00016, partly present)
(1) L-Aspartate => 4-Phospho-L-aspartate. Reaction R00480 (lysC, UJ101_02281, thrA), as in step 1 of module M00527.
(2) 4-Phospho-L-aspartate => L-Aspartate 4-semialdehyde. Reaction R02291 (asd), as in step 2 of module M00527.
(3) L-Aspartate 4-semialdehyde => (2S,4S)-4-Hydroxy-2,3,4,5-tetrahydrodipicolinate. Reaction R10147 (dapA), as in step 3 of module M00527.
(4) (2S,4S)-4-Hydroxy-2,3,4,5-tetrahydrodipicolinate => 2,3,4,5-Tetrahydrodipicolinate. Reaction R04198 (dapB), as in step 4 of module M00527. Alternatively: Reaction R04199 (dapB), as in step 4 of module M00527.
(5) 2,3,4,5-Tetrahydrodipicolinate => N-Succinyl-2-L-amino-6-oxoheptanedioate. Succinyl-CoA + 2,3,4,5-Tetrahydrodipicolinate + H2O <=> CoA + N-Succinyl-2-L-amino-6-oxoheptanedioate (R04365, EC 2.3.1.117). Catalysed by 2,3,4,5-tetrahydropyridine-2,6-dicarboxylate N-succinyltransferase: dapD (UJ101_00422).
(6) N-Succinyl-2-L-amino-6-oxoheptanedioate => N-Succinyl-LL-2,6-diaminoheptanedioate. N-Succinyl-LL-2,6-diaminoheptanedioate + 2-Oxoglutarate <=> N-Succinyl-2-L-amino-6-oxoheptanedioate + L-Glutamate (R04475, EC 2.6.1.17). Catalysed by acetylornithine/N-succinyldiaminopimelate aminotransferase: argD (UJ101_00164), UJ101_02627.
(7) N-Succinyl-LL-2,6-diaminoheptanedioate => LL-2,6-Diaminoheptanedioate. Reaction R02734. No gene is listed for this step.
(8) LL-2,6-Diaminoheptanedioate => meso-2,6-Diaminoheptanedioate. Reaction R02735 (dapF), as in step 6 of module M00527.
(9) meso-2,6-Diaminoheptanedioate => L-Lysine. Reaction R00451 (lysA), as in step 7 of module M00527.

## Methionine biosynthesis, aspartate => homoserine => methionine (module M00017, partly present)
(1) L-Aspartate => 4-Phospho-L-aspartate. Reaction R00480 (lysC, UJ101_02281, thrA), as in step 1 of module M00527.
(2) 4-Phospho-L-aspartate => L-Aspartate 4-semialdehyde. Reaction R02291 (asd), as in step 2 of module M00527.
(3) L-Aspartate 4-semialdehyde => L-Homoserine. Reaction R01773 (thrA), as in step 3 of module M00018. Alternatively: Reaction R01775 (thrA), as in step 3 of module M00018.
(4) L-Homoserine => O-Succinyl-L-homoserine. Reaction R01777. No gene is listed for this step.
(5) O-Succinyl-L-homoserine => L-Cystathionine. Reaction R03260. No gene is listed for this step.
(6) From the product of step 3: L-Homoserine => O-Phospho-L-homoserine. Reaction R01771 (thrB1), as in step 4 of module M00018.
(7) O-Phospho-L-homoserine => L-Cystathionine. Reaction R13363. No gene is listed for this step.
(8) L-Cystathionine => L-Homocysteine. L-Cystathionine + H2O <=> L-Homocysteine + Ammonia + Pyruvate (R01286, EC 4.4.1.13). Catalysed by cysteine-S-conjugate beta-lyase: patB|malY (UJ101_00404), UJ101_02652.
(9) L-Homocysteine => L-Methionine. 5-Methyltetrahydrofolate + L-Homocysteine <=> Tetrahydrofolate + L-Methionine (R00946, EC 2.1.1.13). Catalysed by 5-methyltetrahydrofolate--homocysteine methyltransferase: metH|MTR (UJ101_00792), UJ101_00793.

## Arginine biosynthesis, glutamate => acetylcitrulline => arginine (module M00845, partly present)
(1) L-Glutamate => N-Acetyl-L-glutamate. Reaction R00259. No gene is listed for this step.
(2) N-Acetyl-L-glutamate => N-Acetyl-L-glutamate 5-phosphate. ATP + N-Acetyl-L-glutamate <=> ADP + N-Acetyl-L-glutamate 5-phosphate (R02649, EC 2.7.2.8). Catalysed by acetylglutamate kinase: argB (UJ101_02618).
(3) N-Acetyl-L-glutamate 5-phosphate => N-Acetyl-L-glutamate 5-semialdehyde. N-Acetyl-L-glutamate 5-semialdehyde + Orthophosphate + NADP+ <=> N-Acetyl-L-glutamate 5-phosphate + NADPH + H+ (R03443, EC 1.2.1.38). Catalysed by N-acetyl-gamma-glutamyl-phosphate reductase: argC (UJ101_02628).
(4) N-Acetyl-L-glutamate 5-semialdehyde => N-Acetylornithine. N-Acetylornithine + 2-Oxoglutarate <=> N-Acetyl-L-glutamate 5-semialdehyde + L-Glutamate (R02283, EC 2.6.1.11). Catalysed by acetylornithine/N-succinyldiaminopimelate aminotransferase: argD, UJ101_02627.
(5) N-Acetylornithine + Carbamoyl phosphate => N-Acetyl-L-citrulline. Reaction R07245. No gene is listed for this step.
(6) N-Acetyl-L-citrulline => L-Citrulline. N-Acetyl-L-citrulline + H2O <=> Acetate + L-Citrulline (R09107, EC 3.5.1.16). Catalysed by acetylornithine deacetylase: argE (UJ101_02617).
(7) L-Citrulline + L-Aspartate => N-(L-Arginino)succinate. ATP + L-Citrulline + L-Aspartate <=> AMP + Diphosphate + N-(L-Arginino)succinate (R01954, EC 6.3.4.5). Catalysed by argininosuccinate synthase: argG|ASS1 (UJ101_02629).
(8) N-(L-Arginino)succinate => L-Arginine + Fumarate. N-(L-Arginino)succinate <=> Fumarate + L-Arginine (R01086, EC 4.3.2.1). Catalysed by argininosuccinate lyase: argH|ASL (UJ101_00880).

## Shikimate pathway, phosphoenolpyruvate + erythrose-4P => chorismate (module M00022, partly present)
(1) Phosphoenolpyruvate + D-Erythrose 4-phosphate => 2-Dehydro-3-deoxy-D-arabino-heptonate 7-phosphate. Reaction R01826. No gene is listed for this step.
(2) 2-Dehydro-3-deoxy-D-arabino-heptonate 7-phosphate => 3-Dehydroquinate. 2-Dehydro-3-deoxy-D-arabino-heptonate 7-phosphate <=> 3-Dehydroquinate + Orthophosphate (R03083, EC 4.2.3.4). Catalysed by 3-dehydroquinate synthase: aroB (UJ101_02570).
(3) 3-Dehydroquinate => 3-Dehydroshikimate. 3-Dehydroquinate <=> 3-Dehydroshikimate + H2O (R03084, EC 4.2.1.10). Catalysed by 3-dehydroquinate dehydratase II: aroQ|qutE (UJ101_00888).
(4) 3-Dehydroshikimate => Shikimate. Reaction R02413. No gene is listed for this step.
(5) Shikimate => Shikimate 3-phosphate. ATP + Shikimate <=> ADP + Shikimate 3-phosphate (R02412, EC 2.7.1.71). Catalysed by shikimate kinase: aroK|aroL (UJ101_00904).
(6) Shikimate 3-phosphate => 5-O-(1-Carboxyvinyl)-3-phosphoshikimate. Phosphoenolpyruvate + Shikimate 3-phosphate <=> Orthophosphate + 5-O-(1-Carboxyvinyl)-3-phosphoshikimate (R03460, EC 2.5.1.19). Catalysed by 3-phosphoshikimate 1-carboxyvinyltransferase: UJ101_01937.
(7) 5-O-(1-Carboxyvinyl)-3-phosphoshikimate => Chorismate. 5-O-(1-Carboxyvinyl)-3-phosphoshikimate <=> Chorismate + Orthophosphate (R01714, EC 4.2.3.5). Catalysed by chorismate synthase: aroC (UJ101_00593).

## Phenylalanine biosynthesis, chorismate => phenylpyruvate => phenylalanine (module M00024, partly present)
(1) Chorismate <=> Prephenate (R01715, EC 5.4.99.5). Catalysed by chorismate mutase: aroG|aroA (UJ101_00626).
(2) Prephenate => Phenylpyruvate. Prephenate <=> Phenylpyruvate + H2O + CO2 (R01373, EC 4.2.1.51). Catalysed by prephenate dehydratase: pheA2 (UJ101_00623).
(3) Phenylpyruvate => L-Phenylalanine. L-Phenylalanine + 2-Oxoglutarate <=> Phenylpyruvate + L-Glutamate (R00694, EC 2.6.1.1, 2.6.1.9). Catalysed by aspartate aminotransferase: aspB (UJ101_00607), UJ101_00943, UJ101_02192; histidinol-phosphate aminotransferase: hisC.

## Tyrosine biosynthesis, chorismate => HPP => tyrosine (module M00025, partly present)
(1) Chorismate => Prephenate. Reaction R01715 (aroG|aroA), as in step 1 of module M00024.
(2) Prephenate => 3-(4-Hydroxyphenyl)pyruvate. Prephenate + NAD+ <=> 3-(4-Hydroxyphenyl)pyruvate + CO2 + NADH + H+ (R01728, EC 1.3.1.12). Catalysed by prephenate dehydrogenase: tyrA2 (UJ101_00625).
(3) 3-(4-Hydroxyphenyl)pyruvate => L-Tyrosine. L-Tyrosine + 2-Oxoglutarate <=> 3-(4-Hydroxyphenyl)pyruvate + L-Glutamate (R00734, EC 2.6.1.1, 2.6.1.9). Catalysed by aspartate aminotransferase: aspB, UJ101_00943, UJ101_02192; histidinol-phosphate aminotransferase: hisC.

## Cysteine biosynthesis, methionine => cysteine (module M00609, partly present)
(1) L-Methionine => S-Adenosyl-L-methionine. Orthophosphate + Diphosphate + S-Adenosyl-L-methionine <=> ATP + L-Methionine + H2O (R00177, EC 2.5.1.6). Catalysed by S-adenosylmethionine synthetase: metK (UJ101_00456).
(2) S-Adenosyl-L-methionine => S-Adenosyl-L-homocysteine. Reaction R10404. No gene is listed for this step.
(3) S-Adenosyl-L-homocysteine => S-Ribosyl-L-homocysteine. S-Adenosyl-L-homocysteine + H2O <=> S-Ribosyl-L-homocysteine + Adenine (R00194, EC 3.2.2.9). Catalysed by adenosylhomocysteine nucleosidase: mtnN|mtn|pfs (UJ101_01198).
(4) S-Ribosyl-L-homocysteine => L-Homocysteine. S-Ribosyl-L-homocysteine <=> (S)-4,5-Dihydroxypentane-2,3-dione + L-Homocysteine (R01291, EC 4.4.1.21). Catalysed by S-ribosylhomocysteine lyase: luxS (UJ101_01197).
(5) L-Homocysteine => L-Cystathionine. Reaction R10305. No gene is listed for this step.
(6) L-Cystathionine => L-Cysteine. Reaction R01001. No gene is listed for this step.

## Formaldehyde assimilation, ribulose monophosphate pathway (module M00345, partly present)
(1) D-Ribulose 5-phosphate + Formaldehyde <=> D-arabino-Hex-3-ulose 6-phosphate. Reaction R05338. No gene is listed for this step.
(2) D-arabino-Hex-3-ulose 6-phosphate <=> D-Fructose 6-phosphate. Reaction R05339. No gene is listed for this step.
(3) D-Fructose 6-phosphate <=> D-Fructose 1,6-bisphosphate. ATP + D-Fructose 6-phosphate <=> ADP + D-Fructose 1,6-bisphosphate (R00756, EC 2.7.1.11). Catalysed by 6-phosphofructokinase 1: pfkA|PFK (UJ101_02254).
(4) D-Fructose 1,6-bisphosphate <=> D-Glyceraldehyde 3-phosphate. D-Fructose 1,6-bisphosphate <=> Glycerone phosphate + D-Glyceraldehyde 3-phosphate (R01068, EC 4.1.2.13). Catalysed by fructose-bisphosphate aldolase, class II: FBA|fbaA (UJ101_00365).

## Further reactions
L-Threonine => 2-Oxobutanoate. L-Threonine <=> 2-Oxobutanoate + Ammonia (R00996, EC 4.3.1.19). Catalysed by threonine dehydratase: ilvA|tdcB (UJ101_00885).
N-Acetylornithine => L-Ornithine. N-Acetylornithine + H2O <=> Acetate + L-Ornithine (R00669, EC 3.5.1.16). Catalysed by acetylornithine deacetylase: argE.
(S)-1-Pyrroline-5-carboxylate => L-Proline. L-Proline + NADP+ <=> (S)-1-Pyrroline-5-carboxylate + NADPH + H+ (R01251, EC 1.5.1.2). Catalysed by pyrroline-5-carboxylate reductase: proC (UJ101_01435).
L-Arogenate => L-Phenylalanine. L-Arogenate <=> L-Phenylalanine + H2O + CO2 (R00691, EC 4.2.1.51). Catalysed by prephenate dehydratase: pheA2.
L-Serine + L-Homocysteine => L-Cystathionine. L-Serine + L-Homocysteine <=> L-Cystathionine + H2O (R01290, EC 4.2.1.22). Catalysed by cystathionine beta-synthase: CBS (UJ101_00487).
D-Ribose 5-phosphate => 5-Phospho-alpha-D-ribose 1-diphosphate. ATP + D-Ribose 5-phosphate <=> AMP + 5-Phospho-alpha-D-ribose 1-diphosphate (R01049, EC 2.7.6.1). Catalysed by ribose-phosphate pyrophosphokinase: PRPS|prsA (UJ101_01222).
Pyruvate => Oxaloacetate. ATP + Pyruvate + HCO3- <=> ADP + Orthophosphate + Oxaloacetate (R00344, EC 6.4.1.1). Catalysed by pyruvate carboxylase: pycA (UJ101_00183).
3-Methyl-2-oxobutanoic acid => alpha-Isopropylmalate. alpha-Isopropylmalate + CoA <=> Acetyl-CoA + 3-Methyl-2-oxobutanoic acid + H2O (R01213, EC 2.3.3.13). Catalysed by 2-isopropylmalate synthase: leuA (UJ101_01117).
alpha-Isopropylmalate => (2R,3S)-3-Isopropylmalate. (2R,3S)-3-Isopropylmalate <=> alpha-Isopropylmalate (R10170, EC 4.2.1.33). Catalysed by 3-isopropylmalate/(R)-2-methylmalate dehydratase large subunit: leuC; 3-isopropylmalate/(R)-2-methylmalate dehydratase small subunit: leuD.
(2R,3S)-3-Isopropylmalate => 4-Methyl-2-oxopentanoate. (2R,3S)-3-Isopropylmalate + NAD+ <=> 4-Methyl-2-oxopentanoate + CO2 + NADH + H+ (R10052, EC 1.1.1.85). Catalysed by 3-isopropylmalate dehydrogenase: leuB.
L-Aspartate <=> Oxaloacetate. L-Aspartate + 2-Oxoglutarate <=> Oxaloacetate + L-Glutamate (R00355, EC 2.6.1.1). Catalysed by aspartate aminotransferase: aspB, UJ101_00943, UJ101_02192.
L-Aspartate => L-Asparagine. ATP + L-Aspartate + L-Glutamine + H2O <=> AMP + Diphosphate + L-Asparagine + L-Glutamate (R00578, EC 6.3.5.4). Catalysed by asparagine synthase (glutamine-hydrolysing): asnB|ASNS (UJ101_00086).
L-Glutamate => L-Glutamine. ATP + L-Glutamate + Ammonia <=> ADP + Orthophosphate + L-Glutamine (R00253, EC 6.3.1.2). Catalysed by glutamine synthetase: glnA|GLUL (UJ101_01540).
L-Glutamine => L-Glutamate. 2 L-Glutamate + NADP+ <=> L-Glutamine + 2-Oxoglutarate + NADPH + H+ (R00114, EC 1.4.1.13). Catalysed by glutamate synthase (NADPH) large chain: UJ101_02440; glutamate synthase (NADPH) small chain: gltD (UJ101_02439).
L-Threonine <=> Glycine. L-Threonine <=> Glycine + Acetaldehyde (R00751, EC 4.1.2.48). Catalysed by threonine aldolase: ltaE (UJ101_01007).
Glycine <=> L-Serine. 5,10-Methylenetetrahydrofolate + Glycine + H2O <=> Tetrahydrofolate + L-Serine (R00945, EC 2.1.2.1). Catalysed by glycine hydroxymethyltransferase: glyA|SHMT (UJ101_00397).
L-Serine => Pyruvate. L-Serine <=> Pyruvate + Ammonia (R00220, EC 4.3.1.17, 4.3.1.19). Catalysed by L-serine dehydratase: sdaA (UJ101_02500); threonine dehydratase: ilvA|tdcB.
(S)-1-Pyrroline-5-carboxylate => L-Proline. L-Proline + NAD+ <=> (S)-1-Pyrroline-5-carboxylate + NADH + H+ (R01248, EC 1.5.1.2). Catalysed by pyrroline-5-carboxylate reductase: proC.
O-Phospho-L-serine => L-Cysteine. O-Phospho-L-serine + Hydrogen sulfide <=> L-Cysteine + Orthophosphate (R07274, EC 2.5.1.47). Catalysed by cysteine synthase: UJ101_01798.
L-Phenylalanine => L-Tyrosine. Tetrahydrobiopterin + L-Phenylalanine + Oxygen <=> Dihydrobiopterin + L-Tyrosine + H2O (R01795, EC 1.14.16.1). Catalysed by phenylalanine-4-hydroxylase: phhA|PAH (UJ101_01498).
O-Acetyl-L-serine => S-Sulfo-L-cysteine. O-Acetyl-L-serine + Thiosulfate <=> S-Sulfo-L-cysteine + Acetate (R03132, EC 2.5.1.144). Catalysed by S-sulfo-L-cysteine synthase (O-acetyl-L-serine-dependent): cysM (UJ101_02206).
L-Histidinol => L-Histidine. L-Histidinol + 2 NAD+ + H2O <=> L-Histidine + 2 NADH + 2 H+ (R01158, EC 1.1.1.23). Catalysed by histidinol dehydrogenase: hisD.
L-Leucine <=> 4-Methyl-2-oxopentanoate. L-Leucine + 2-Oxoglutarate <=> 4-Methyl-2-oxopentanoate + L-Glutamate (R01090, EC 2.6.1.42). Catalysed by branched-chain amino acid aminotransferase: ilvE, UJ101_02362.

## Modules complete in this genome
Lysine biosynthesis, DAP aminotransferase pathway, aspartate => lysine (M00527)
Valine/isoleucine biosynthesis, pyruvate => valine / 2-oxobutanoate => isoleucine (M00019)
Serine biosynthesis, glycerate-3P => serine (M00020)
Cysteine biosynthesis, serine => cysteine (M00021)
Tryptophan biosynthesis, chorismate => tryptophan (M00023)
Histidine biosynthesis, PRPP => histidine (M00026)
Citrate cycle, first carbon oxidation, oxaloacetate => 2-oxoglutarate (M00010)
Glycolysis, core module involving three-carbon compounds (M00002)
PRPP biosynthesis, ribose-5P => PRPP (M00005)
Pentose phosphate pathway, non-oxidative phase, fructose-6P => ribose-5P (M00007)
Threonine biosynthesis, aspartate => homoserine => threonine (M00018)
Isoleucine biosynthesis, pyruvate => 2-oxobutanoate (M00535)
Isoleucine biosynthesis, threonine => 2-oxobutanoate => isoleucine (M00570)
Leucine biosynthesis, 2-oxoisovalerate => 2-oxoisocaproate (M00432)
